AGORA2 Enterococcus faecium 7330884 2: Phenylalanine metabolism
Organism: Enterococcus faecium 7330884 2
11 reactions and 13 genes.

1. 3-deoxy-D-arabino-heptulosonate 7-phosphate synthetase (DDPA), EC 4.1.2.15
   D-Erythrose 4-phosphate + H2O + Phosphoenolpyruvate => 2-Dehydro-3-deoxy-D-arabino-heptonate 7-phosphate + phosphate  (cytosol)
   Genes: SEM_RS09015 and unknown genes
   MetaNetX MNXR1486

2. 3-dehydroquinate synthase (DHQS), EC 4.2.3.4
   2-Dehydro-3-deoxy-D-arabino-heptonate 7-phosphate => 3-Dehydroquinate + phosphate  (cytosol)
   Genes: SEM_RS09020
   MetaNetX MNXR1594

3. 3-dehydroquinate dehydratase, irreversible (DHQTi), EC 4.2.1.10
   3-Dehydroquinate => 3-Dehydroshikimate + H2O  (cytosol)
   Genes: SEM_RS08365
   MetaNetX MNXR55233

4. shikimate dehydrogenase (SHK3Dr), EC 1.1.1.25
   3-Dehydroshikimate + H+ + NADPH <=> NADP+ + Shikimate  (cytosol)
   Genes: SEM_RS09905
   MetaNetX MNXR55917

5. shikimate kinase (SHKK), EC 2.7.1.71
   ATP + Shikimate => ADP + H+ + Shikimate 5-phosphate  (cytosol)
   Genes: 1157423.3.1189_1.peg
   MetaNetX MNXR4842

6. 3-phosphoshikimate 1-carboxyvinyltransferase (PSCVT), EC 2.5.1.19
   Phosphoenolpyruvate + Shikimate 5-phosphate <=> 5-O-(1-Carboxyvinyl)-3-phosphoshikimate + phosphate  (cytosol)
   Genes: 1157423.3.1188_6.peg
   MetaNetX MNXR4464

7. chorismate synthase (CHORS), EC 4.2.3.5
   5-O-(1-Carboxyvinyl)-3-phosphoshikimate => chorismate + phosphate  (cytosol)
   Genes: 1157423.3.1186_9.peg
   MetaNetX MNXR1160

8. chorismate mutase (CHORM), EC 5.4.99.5
   chorismate => Prephenate  (cytosol)
   Genes: 1157423.3.168_10.peg
   MetaNetX MNXR1159

9. L-arogenate:2-oxoglutarate aminotransferase (LARGNAT), EC 2.6.1.57
   L-Arogenate + Oxaloacetate <=> L-aspartate + Prephenate  (cytosol)
   Genes: 1157423.3.1784_21.peg or 1157423.3.1930_21.peg or 1157423.3.2128_21.peg or 1157423.3.774_21.peg
   MetaNetX MNXR8691

10. prephenate dehydratase (PPNDH), EC 4.2.1.51
   H+ + Prephenate => CO2 + H2O + keto-phenylpyruvate  (cytosol)
   Genes: 1157423.3.1190_13.peg
   MetaNetX MNXR4404

11. Phenylalanine Transaminase (PHETA1), EC 2.6.1.1, 2.6.1.42, 2.6.1.5, 2.6.1.57, 2.6.1.58, 2.6.1.9
   2-Oxoglutarate + L-phenylalanine <=> L-glutamate + keto-phenylpyruvate  (cytosol)
   Genes: 1157423.3.1784_21.peg or 1157423.3.1930_21.peg or 1157423.3.2128_21.peg or 1157423.3.774_21.peg
   Rhea 25155; KEGG R00694; MetaNetX MNXR102631